Pathway: Pentose phosphate pathway - Enterococcus sp. CR-Ec1
KEGG pathway eni00030
Organism: Enterococcus sp. CR-Ec1 (Prokaryotes > Bacteria > Bacilli > Enterococcus)
Projected from a reference pathway through KEGG orthologs, so not all of it need apply to this organism.
Only part of this genome's gene assignments is listed here.
Class: Metabolism > Carbohydrate metabolism

[Pentose phosphate pathway (Pentose phosphate cycle) (module M00004, partly present)]
1. beta-D-Glucose 6-phosphate => D-Glucono-1,5-lactone 6-phosphate. Reaction R02736 or R10907.
2. D-Glucono-1,5-lactone 6-phosphate => 6-Phospho-D-gluconate. Reaction R02035.
3. 6-Phospho-D-gluconate => D-Ribulose 5-phosphate. 6-Phospho-D-gluconate + NADP+ <=> D-Ribulose 5-phosphate + CO2 + NADPH + H+ (R01528, EC 1.1.1.44). Catalysed by 6-phosphogluconate dehydrogenase: CXM95_05310. Alternatively: 6-Phospho-D-gluconate + NAD+ <=> D-Ribulose 5-phosphate + CO2 + NADH + H+ (R10221, EC 1.1.1.343). Catalysed by 6-phosphogluconate dehydrogenase: CXM95_05310.
4. D-Ribulose 5-phosphate <=> D-Xylulose 5-phosphate. Reaction R01529.
5. From the product of step 3: D-Ribulose 5-phosphate <=> D-Ribose 5-phosphate. D-Ribose 5-phosphate <=> D-Ribulose 5-phosphate (R01056, EC 5.3.1.6). Catalysed by ribose 5-phosphate isomerase A: CXM95_01275; ribose 5-phosphate isomerase B: rpiB (CXM95_01050).
6. D-Ribose 5-phosphate + D-Xylulose 5-phosphate <=> Sedoheptulose 7-phosphate + D-Glyceraldehyde 3-phosphate. Sedoheptulose 7-phosphate + D-Glyceraldehyde 3-phosphate <=> D-Ribose 5-phosphate + D-Xylulose 5-phosphate (R01641, EC 2.2.1.1). Catalysed by transketolase: CXM95_02905.
7. Sedoheptulose 7-phosphate + D-Glyceraldehyde 3-phosphate <=> D-Erythrose 4-phosphate + D-Fructose 6-phosphate. Reaction R08575.
8. D-Erythrose 4-phosphate + D-Xylulose 5-phosphate <=> D-Fructose 6-phosphate + D-Glyceraldehyde 3-phosphate. D-Fructose 6-phosphate + D-Glyceraldehyde 3-phosphate <=> D-Erythrose 4-phosphate + D-Xylulose 5-phosphate (R01067, EC 2.2.1.1). Catalysed by transketolase: CXM95_02905.
9. D-Fructose 6-phosphate <=> alpha-D-Glucose 6-phosphate. Reaction R13199.
10. alpha-D-Glucose 6-phosphate <=> beta-D-Glucose 6-phosphate. Reaction R02739.

[Further reactions]
- D-Fructose 6-phosphate => D-Fructose 1,6-bisphosphate. ATP + D-Fructose 6-phosphate <=> ADP + D-Fructose 1,6-bisphosphate (R00756, EC 2.7.1.11). Catalysed by 6-phosphofructokinase 1: pfkA (CXM95_05290).
- 2-Dehydro-3-deoxy-D-gluconate => 2-Dehydro-3-deoxy-6-phospho-D-gluconate. ATP + 2-Dehydro-3-deoxy-D-gluconate <=> ADP + 2-Dehydro-3-deoxy-6-phospho-D-gluconate (R01541, EC 2.7.1.45). Catalysed by 2-dehydro-3-deoxygluconokinase: CXM95_11165.
- D-Ribose <=> D-Ribose 5-phosphate. ATP + D-Ribose <=> ADP + D-Ribose 5-phosphate (R01051, EC 2.7.1.15). Catalysed by ribokinase: rbsK (CXM95_14495).
- alpha-D-Ribose 1-phosphate <=> D-Ribose 5-phosphate (R01057, EC 5.4.2.7). Catalysed by phosphopentomutase: deoB (CXM95_01240).
- 2-Deoxy-D-ribose 1-phosphate <=> 2-Deoxy-D-ribose 5-phosphate (R02749, EC 5.4.2.7). Catalysed by phosphopentomutase: deoB.
- 2-Deoxy-D-ribose 5-phosphate <=> D-Glyceraldehyde 3-phosphate. 2-Deoxy-D-ribose 5-phosphate <=> D-Glyceraldehyde 3-phosphate + Acetaldehyde (R01066, EC 4.1.2.4). Catalysed by deoxyribose-phosphate aldolase: CXM95_16245.
- Deoxyribose <=> 2-Deoxy-D-ribose 5-phosphate. 2-Deoxy-D-ribose 5-phosphate + ADP <=> Deoxyribose + ATP (R02750, EC 2.7.1.15). Catalysed by ribokinase: rbsK.
